One subsystem of iTgo2020_krishnan (maureencarey/paradigm), a genome-scale metabolic model of Toxoplasma gondii ME49: 6 reactions and 8 genes.

1. Benzoyl phosphate phosphohydrolase, EC 3.6.1.7
   H2O + Benzoyl phosphate → Orthophosphate + 2 H+ + Benzoate  (cytosol)
   Genes: TGME49_258940

2. 4-Nitrophenyl phosphate phosphohydrolase, EC 3.1.3.1, 3.1.3.2, 3.1.3.41
   H2O + 4-Nitrophenyl phosphate → Orthophosphate + 4-Nitrophenol  (cytosol)
   Genes: TGME49_209870 or TGME49_265830 or TGME49_289980

3. 4-sulfomuconolactone sulfohydrolase, EC 3.1.1.92, 3.1.1.-
   H2O + 4-Sulfolactone ⇌ H+ + Sulfite + 2-Maleylacetate  (cytosol)
   Genes: TGME49_238200 or TGME49_250360

4. rxn07619, EC 6.2.1.-
   ATP + CoA + Cyclopropanecarboxylate → ADP + Orthophosphate + Cyclopropanecarboxyl-CoA  (cytosol)
   Genes: TGME49_236980

5. Anthranilate,NADH:oxygen oxidoreductase (1,2-hydroxylating, deaminating, decarboxylating), EC 1.14.12.1
   NADH + Oxygen + 3 H+ + Anthranilate → NAD+ + CO2 + Ammonia + Catechol  (mitochondria)
   Genes: TGME49_207620

6. Anthranilate,NADPH:oxygen oxidoreductase (1,2-hydroxylating, deaminating, decarboxylating), EC 1.14.12.1
   NADPH + Oxygen + 3 H+ + Anthranilate → NADP+ + CO2 + Ammonia + Catechol  (mitochondria)
   Genes: TGME49_207620

Genes: TGME49_258940, TGME49_209870, TGME49_265830, TGME49_289980, TGME49_238200, TGME49_250360, TGME49_236980, TGME49_207620

Subsystem: Aminobenzoate degradation